A KEGG organism pathway
Organism: Mycolicibacterium gilvum Spyr1 (Prokaryotes > Bacteria > Actinomycetota > Mycolicibacterium)
The steps and any description are KEGG's general ones. This genome's genes are matched to them by orthology.

## Reactions
Malonyl-CoA => 6-Methylsalicylate. Acetyl-CoA + 3 Malonyl-CoA + NADPH + H+ <=> 6-Methylsalicylate + 4 CoA + 3 CO2 + NADP+ + H2O (R07253, EC 2.3.1.165). Catalysed by 6-methylsalicylic acid synthase: Mspyr1_21270.

## Other genes on the map
Mspyr1_01800: predicted hydrolase or acyltransferase of alpha/beta superfamily [K21159]
Mspyr1_11330: predicted hydrolase or acyltransferase of alpha/beta superfamily [K21159]

The pathway described above: Biosynthesis of enediyne antibiotics - Mycolicibacterium gilvum Spyr1
KEGG pathway msp01059
Class: Metabolism > Metabolism of terpenoids and polyketides

Enediyne natural products are potent antitumor antibiotics produced by a variety of Actinomycetes. Enediyne has a unique structure consisting of three building blocks: aromatic, sugar and enediyne core. The enediyne core contains two acetylenic groups conjugated to a double bond in a 9- or 10-membered ring, and it is synthesized by an iterative type I polyketide synthase and other tailoring proteins. The 10-membered enediyne such as calicheamicin also contains an allylic trisulfide group, which acts as a trigger for diradical formation. This diagram shows the biosynthesis of C-1027, maduropeptin, neocarzinostatin, kedarcidin and calicheamicin. Some aromatic moieties are synthesized via iterative type I polyketide synthases, and others are derived from chorismate and aromatic amino acids such as tyrosine and azatyrosine. Finally, the aromatic and sugar building blocks are attached to the enediyne core by acyltransferases, condensation enzymes and glucosyltransferases.
